reduced_model_S10 (LewisLabUCSD/iCHO3K): PHENYLALANINE METABOLISM
Organism: an organism or community that the file does not name
12 reactions and 35 genes.

1. L-Metanephrine:Oxygen Oxidoreductase (Deaminating) (Flavin-Containing) (HMR_6747)
   h2o + o2 + metanephrine -> hydrogen peroxide + 3-methoxy-4-hydroxyphenylglycolaldehyde + methylamine  (cytosol)
   Genes: Maob or LOC100760815

2. Catechol O-Methyltransferase (HMR_6755)
   s-adenosyl-l-methionine + 3,4-dihydroxymandelate <-> proton + s-adenosyl-l-homocysteine + 3-methoxy-4-hydroxymandelate  (cytosol)
   Genes: Comt or LOC100751123

3. Peroxidase (HMR_6813)
   proton [cytosol] + 2 h2o [cytosol] + proton [endoplasmic reticulum] + 5,6-Dihydroxyindole [cytosol] <-> hydrogen peroxide [cytosol] + 2 h2o [endoplasmic reticulum] + dopamine o-quinone [cytosol]
   Genes: LOC100757792 or Tpo or Prdx6 or Lpo or Epx

4. L-Tyrosine, L-Dopa:Oxygen Oxidoreductase (HMR_6874)
   o2 + l-tyrosine -> h2o + l-dopaquinone  (cytosol)
   Genes: LOC100752294

5. phenylalanine transaminase (PHETA1), EC 2.6.1.1, 2.6.1.5, 2.6.1.57
   2-oxoglutarate + l-phenylalanine <-> l-glutamate(1-) + phenylpyruvate  (cytosol)
   Genes: Got1 or Got1l1

6. Phenylpyruvate:oxygen oxidoreductase (hydroxylating,decarboxylating) (PPOR), EC 1.13.11.27
   o2 + phenylpyruvate -> co2 + 2-hydroxyphenylacetate  (cytosol)
   Genes: Hpd or Hpdl

7. phenylalanine transaminase (m) (PHETA1m), EC 2.6.1.1, 2.6.1.5, 2.6.1.57
   2-oxoglutarate + l-phenylalanine <-> l-glutamate(1-) + phenylpyruvate  (mitochondrion)
   Genes: Tat or Got2

8. L-Phenylalanine carboxy-lyase (PHYCBOXL), EC 4.1.1.28, 4.1.1.53
   proton + l-phenylalanine -> co2 + phenethylamine  (cytosol)
   Genes: Ddc

9. Phenethylamine oxidase (PEAMNO), EC 1.4.3.21, 1.4.3.22, 1.4.3.4
   h2o + o2 + phenethylamine -> ammonium + hydrogen peroxide + phenylacetaldehyde  (cytosol)
   Genes: Aoc2 or LOC100760815 or LOC100763954 or Maob or Aoc2 or LOC100771382 or Aoc3

10. Phenylacetaldehyde:NAD+ oxidoreductase Phenylalanine metabolism / Styrene degradation EC:1.2.1.5 EC:1.2.1.39 (ALDD19x)
   h2o + nicotinamide adenine dinucleotide + phenylacetaldehyde <-> 2 proton + nicotinamide adenine dinucleotide - reduced + phenylacetic acid  (cytosol)
   Genes: Aldh1a3 or LOC100755596 or LOC100761706 or LOC100768654 or LOC100757658 or LOC100757371 or LOC100768367 or Aldh7a1 or Aldh9a1 or Aldh3b2 or Aldh1a2 or LOC100756470 or Aldh8a1

11. phenylacetate-CoA ligase (PACCOAL), EC 6.2.1.30
   atp c10h12n5o13p3 + coenzyme a + phenylacetic acid -> amp c10h12n5o7p + diphosphate + phenylacetyl-coa  (cytosol)

12. Glycine N-Acyltransferase (HMR_8796)
   glycine + phenylacetyl-coa -> proton + coenzyme a + phenylacetylglycine  (cytosol)
   Genes: LOC100774725